Lactobacillus brevis strain TMW 1.2111 (Tjmoutinho/Lactobacillus): Glutathione metabolism
Organism: Levilactobacillus brevis
5 reactions and 7 genes.
The model file names no subsystems; reactions are grouped by the subsystem or pathway that their identifiers have in BiGG, VMH, KEGG or MetaCyc, so a group may be only a fragment of its pathway.

1. L-cysteinylglycine dipeptidase (rxn00650_c), EC 3.4.11.1, 3.4.11.2, 3.4.11.23
   H2O + Cys-Gly <-> Glycine + L-Cysteine  (cytosol)
   Genes: (1580__SBML_DOTxSBML_DOT__peg_._2281 or 1580__SBML_DOTxSBML_DOT__peg_._2372) or 1580__SBML_DOTxSBML_DOT__peg_._1229

2. L-Glutamate:L-cysteine gamma-ligase (ADP-forming) (rxn00646_c), EC 6.3.2.2
   ATP + L-Glutamate + L-Cysteine -> ADP + Phosphate + H+ + gamma-Glutamylcysteine  (cytosol)
   Genes: 1580__SBML_DOTxSBML_DOT__peg_._1906 or 1580__SBML_DOTxSBML_DOT__peg_._1907

3. glutathione gamma-glutamylaminopeptidase (rxn00350_c), EC 2.3.2.2, 3.4.19.13
   L-Glutamate + Cys-Gly -> H2O + GSH  (cytosol)

4. Glutathione:hydrogen-peroxide oxidoreductase (rxn00205_c), EC 1.11.1.9
   H2O2 + 2 GSH -> 2 H2O + Oxidized glutathione  (cytosol)
   Genes: 1580__SBML_DOTxSBML_DOT__peg_._2368 or 1580__SBML_DOTxSBML_DOT__peg_._2368

5. Thiosulfate:thiol sulfurtransferase (rxn06060_c), EC 2.8.1.3
   2 GSH + H2S2O3 <-> H+ + Sulfite + Oxidized glutathione + H2S  (cytosol)
   Genes: 1580__SBML_DOTxSBML_DOT__peg_._1690

Genes: 1580__SBML_DOTxSBML_DOT__peg_._1906, 1580__SBML_DOTxSBML_DOT__peg_._1907, 1580__SBML_DOTxSBML_DOT__peg_._2281, 1580__SBML_DOTxSBML_DOT__peg_._2372, 1580__SBML_DOTxSBML_DOT__peg_._1229, 1580__SBML_DOTxSBML_DOT__peg_._2368, 1580__SBML_DOTxSBML_DOT__peg_._1690